180_genome (pavan-kumar-s/community_modelling): L-leucine degradation V (oxidative Stickland reaction)
Organism: an organism or community that the file does not name
3 reactions and 1 gene.

1. L-Leucine:2-oxoglutarate aminotransferase (rxn00806_c0), EC 2.6.1.42
   2-Oxoglutarate + L-Leucine <=> L-Glutamate + 4MOP  (cytosol)
   Genes: NODE_1_1031258_1030212
   KEGG R01090; MetaNetX MNXR96229

2. L-Valine:2-oxoglutarate aminotransferase (rxn00903_c0), EC 2.6.1.42
   2-Oxoglutarate + L-Valine <=> L-Glutamate + 3-Methyl-2-oxobutanoate  (cytosol)
   Genes: NODE_1_1031258_1030212
   KEGG R01214; MetaNetX MNXR96230

3. L-Isoleucine:2-oxoglutarate aminotransferase (rxn01575_c0), EC 2.6.1.42
   2-Oxoglutarate + L-Isoleucine <=> L-Glutamate + 3MOP  (cytosol)
   Genes: NODE_1_1031258_1030212
   KEGG R02199; MetaNetX MNXR96228